alpha-Linolenic acid metabolism in Corynebacterium urealyticum
Subsystem of 43771.9 (emmamglass/PATHGENN), a genome-scale metabolic model of Corynebacterium urealyticum. It holds 3 reactions and 1 gene.
The model file names no subsystems; reactions are grouped by the subsystem or pathway that their identifiers have in BiGG, VMH, KEGG or MetaCyc, so a group may be only a fragment of its pathway.
Gene identifiers with a prefix, such as cur:cu1845, appear to be sequence matches in KEGG and can belong to other species.

reaction | equation | compartment | EC | gene rule | PMID
rxn07686 | OPC4-CoA + FAD <=> trans-2-Enoyl-OPC4-CoA + FADH2 | cytosol | 1.3.3.6 | cur:cu1845 | -
rxn07678 | OPC8-CoA + FAD <=> trans-2-Enoyl-OPC8-CoA + FADH2 | cytosol | 1.3.3.6 | cur:cu1845 | -
rxn07682 | OPC6-CoA + FAD <=> trans-2-Enoyl-OPC6-CoA + FADH2 | cytosol | 1.3.3.6 | cur:cu1845 | -